Path2Models BMID000000142139: Starch and sucrose metabolism
Organism: Cronobacter sakazakii SP291
36 reactions and 46 genes.
The model assigns no subsystems; reactions are grouped by the KEGG pathway of their KEGG reaction, so a group may be only a fragment of its pathway. Arrows are two-way because the pipeline did not curate directions.

1. alpha-D-Glucose 6-phosphate ketol-isomerase, EC 5.3.1.9
   beta-D-fructofuranose 6-phosphate(2-) ⇌ alpha-D-glucose 6-phosphate(2-)  (intracellular)
   Genes: CSSP291_00310

2. alpha-D-Glucose 1-phosphate 1,6-phosphomutase, EC 5.4.2.10, 5.4.2.2, 5.4.2.5, 5.4.2.6, 5.4.2.8
   alpha-D-glucose 6-phosphate(2-) ⇌ alpha-D-glucose 1-phosphate(2-)  (intracellular)
   Genes: CSSP291_12525

3. UTP:alpha-D-glucose-1-phosphate uridylyltransferase, EC 2.7.7.9
   H(+) + diphosphate(3-) + UDP-D-glucose(2-) ⇌ H(+) + UTP (3-) + alpha-D-glucose 1-phosphate(2-)  (intracellular)
   Genes: CSSP291_05600 or CSSP291_07405

4. UDP-glucose glucophosphohydrolase, EC 3.6.1.45, 3.6.1.8, 3.6.1.9
   H2O + UDP-D-glucose(2-) ⇌ 2 H(+) + UMP(2-) + alpha-D-glucose 1-phosphate(2-)  (intracellular)
   Genes: CSSP291_02645

5. ATP:alpha-D-glucose-1-phosphate adenylyltransferase, EC 2.7.7.27
   H(+) + ATP + alpha-D-glucose 1-phosphate(2-) ⇌ diphosphate(3-) + ADP-D-glucose  (intracellular)
   Genes: CSSP291_19855

6. ADP-glucose:1,4-alpha-D-glucan 4-alpha-D-glucosyltransferase, EC 2.4.1.21
   linear maltodextrin + ADP ⇌ ADP-D-glucose + linear maltodextrin  (intracellular)
   Genes: CSSP291_19860

7. 1,4-alpha-D-Glucan:1,4-alpha-D-glucan 6-alpha-D-(1,4-alpha-D-glucano)-transferase, EC 2.4.1.18
   linear maltodextrin ⇌ starch  (intracellular)
   Genes: CSSP291_19845

8. 1,4-alpha-D-Glucan glucanohydrolase, EC 3.2.1.1
   starch ⇌ starch + H2O  (intracellular)
   Genes: CSSP291_09015 or CSSP291_19250

9. 1,4-alpha-D-Glucan:orthophosphate alpha-D-glucosyltransferase, EC 2.4.1.1
   linear maltodextrin + alpha-D-glucose 1-phosphate(2-) ⇌ starch + phosphate  (intracellular)
   Genes: CSSP291_19865 or CSSP291_19905

10. 1,4-alpha-D-Glucan glucohydrolase, EC 3.2.1.10, 3.2.1.3
   starch + H2O ⇌ starch + alpha-D-glucose  (intracellular)
   Genes: CSSP291_12780

11. R09995
   alpha,alpha-trehalose ⇌ starch  (intracellular)
   Genes: CSSP291_19850 or CSSP291_20983 or CSSP291_20988

12. ATP:alpha-D-glucose 6-phosphotransferase, EC 2.7.1.1, 2.7.1.2
   H(+) + alpha-D-glucose 6-phosphate(2-) + ADP ⇌ ATP + alpha-D-glucose  (intracellular)
   Genes: CSSP291_04145

13. sucrose alpha-glucohydrolase, EC 3.2.1.20, 3.2.1.21, 3.2.1.22, 3.2.1.26, 3.2.1.48
   sucrose + H2O ⇌ beta-D-fructofuranose + alpha-D-glucose  (intracellular)
   Genes: CSSP291_11735 or CSSP291_12775 or CSSP291_13805 or CSSP291_18785 or CSSP291_16390

14. D-Glucoside glucohydrolase, EC 3.2.1.21
   H2O + D-glucoside ⇌ a primary alcohol + alpha-D-glucose  (intracellular)
   Genes: CSSP291_05275 or CSSP291_09985

15. maltose glucohydrolase, EC 3.2.1.20
   maltose + H2O ⇌ 2 alpha-D-glucose  (intracellular)
   Genes: CSSP291_11735 or CSSP291_12775 or CSSP291_13805 or CSSP291_18785 or CSSP291_19910

16. Isomaltose 6-alpha-D-glucanohydrolase, EC 3.2.1.10, 3.2.1.21
   H2O + isomaltose ⇌ D-glucopyranose + alpha-D-glucose  (intracellular)
   Genes: CSSP291_12780

17. alpha-D-Glucose 6-phosphate phosphohydrolase, EC 3.1.3.9
   H2O + alpha-D-glucose 6-phosphate(2-) ⇌ phosphate + alpha-D-glucose  (intracellular)
   Genes: CSSP291_04145

18. alpha,alpha-Trehalose-6-phosphate phosphoglucohydrolase, EC 3.2.1.122, 3.2.1.93
   H2O + alpha,alpha-trehalose 6-phosphate(2-) ⇌ D-glucopyranose + beta-D-glucose 6-phosphate(2-)  (intracellular)
   Genes: CSSP291_03620 or CSSP291_18285 or CSSP291_01215

19. Maltose-6'-phosphate 6-phosphoglucohydrolase, EC 3.2.1.122
   H2O + maltose 6'-phosphate(2-) ⇌ D-glucopyranose + beta-D-glucose 6-phosphate(2-)  (intracellular)
   Genes: CSSP291_03620 or CSSP291_18285

20. alpha,alpha-trehalose glucohydrolase, EC 3.2.1.28
   alpha,alpha-trehalose + H2O ⇌ 2 D-glucopyranose  (intracellular)
   Genes: CSSP291_07210 or CSSP291_08750

21. 1,4-alpha-D-Glucan:1,4-alpha-D-glucan 4-alpha-D-glycosyltransferase, EC 2.4.1.25
   maltose ⇌ D-glucopyranose + linear maltodextrin  (intracellular)
   Genes: CSSP291_19910 or CSSP291_11735 or CSSP291_12775 or CSSP291_13805 or CSSP291_18785

22. ATP:D-fructose 6-phosphotransferase, EC 2.7.1.1, 2.7.1.4
   H(+) + ADP + beta-D-fructofuranose 6-phosphate(2-) ⇌ beta-D-fructofuranose + ATP  (intracellular)
   Genes: CSSP291_13840 or CSSP291_16375

23. Sucrose 6-phosphate fructohydrolase, EC 3.2.1.26, 3.2.1.-
   H2O + Sucrose 6-phosphate ⇌ beta-D-fructofuranose + alpha-D-glucose 6-phosphate(2-)  (intracellular)
   Genes: CSSP291_16390

24. UDPglucose:D-glucose-6-phosphate 1-alpha-D-glucosyltransferase, EC 2.4.1.15
   H(+) + UDP + alpha,alpha-trehalose 6-phosphate(2-) ⇌ alpha-D-glucose 6-phosphate(2-) + UDP-D-glucose(2-)  (intracellular)
   Genes: CSSP291_06540

25. UDP-glucose:NAD+ 6-oxidoreductase, EC 1.1.1.22
   H2O + UDP-D-glucose(2-) + 2 NAD(+) ⇌ 3 H(+) + 2 NADH(2-) + UDP-alpha-D-glucuronate(3-)  (intracellular)
   Genes: CSSP291_07410

26. UDP-glucuronate 4-epimerase, EC 5.1.3.6
   UDP-alpha-D-galacturonate ⇌ UDP-alpha-D-glucuronate(3-)  (intracellular)
   Genes: CSSP291_07415

27. UDP-glucose:glycogen 4-alpha-D-glucosyltransferase, EC 2.4.1.12
   UDP + Cellulose ⇌ UDP-D-glucose(2-) + Cellulose  (intracellular)
   Genes: CSSP291_08785 or CSSP291_19480

28. 1,4-beta-D-Glucan glucohydrolase, EC 3.2.1.21
   H2O + Cellulose ⇌ beta-D-glucose + Cellulose  (intracellular)
   Genes: CSSP291_05275 or CSSP291_09985

29. cellobiose glucohydrolase, EC 3.2.1.21
   H2O + cellobiose ⇌ 2 beta-D-glucose  (intracellular)
   Genes: CSSP291_05275 or CSSP291_09985

30. 1,4-(1,3;1,4)-beta-D-Glucan 4-glucanohydrolase, EC 3.2.1.4, 3.2.1.91
   H2O + Cellulose ⇌ cellobiose + Cellulose  (intracellular)
   Genes: CSSP291_19490

31. sucrose:phosphate alpha-D-glucosyltransferase, EC 2.4.1.7
   sucrose + phosphate ⇌ beta-D-fructofuranose + alpha-D-glucose 1-phosphate(2-)  (intracellular)
   Genes: CSSP291_07740

32. Pectin pectylhydrolase, EC 3.1.1.11
   H2O + a pectin ⇌ methanol + Pectate  (intracellular)
   Genes: CSSP291_12210

33. Trehalose-6-phosphate phosphohydrolase, EC 3.1.3.12
   H2O + alpha,alpha-trehalose 6-phosphate(2-) ⇌ alpha,alpha-trehalose + phosphate  (intracellular)
   Genes: CSSP291_06535

34. R02780, EC 2.7.1.69
   2 H(+) + alpha,alpha-trehalose 6-phosphate(2-) + Protein histidine ⇌ alpha,alpha-trehalose + Protein N(pi)-phospho-L-histidine  (intracellular)
   Genes: CSSP291_01220 or CSSP291_04050

35. Protein-N(pai)-phosphohistidine:sugar N(pai)-phosphotransferase, EC 2.7.1.69
   2 H(+) + maltose 6'-phosphate(2-) + Protein histidine ⇌ maltose + Protein N(pi)-phospho-L-histidine  (intracellular)
   Genes: CSSP291_02670 or CSSP291_03625 or CSSP291_04050 or CSSP291_09410

36. Maltose alpha-D-glucosylmutase, EC 5.4.99.16, 5.4.99.6
   alpha,alpha-trehalose ⇌ maltose  (intracellular)
   Genes: CSSP291_09015

Genes: CSSP291_00310, CSSP291_12525, CSSP291_04145, CSSP291_05600, CSSP291_07405, CSSP291_07410, CSSP291_12210, CSSP291_13840, CSSP291_16375, CSSP291_02645, CSSP291_05275, CSSP291_09985, CSSP291_03620, CSSP291_18285, CSSP291_01215, CSSP291_16390, CSSP291_11735, CSSP291_12775, CSSP291_13805, CSSP291_18785, CSSP291_19490, CSSP291_08785, CSSP291_19480, CSSP291_07415, CSSP291_06540, CSSP291_19855, CSSP291_19845, CSSP291_06535, CSSP291_07210, CSSP291_08750, CSSP291_09015, CSSP291_19250, CSSP291_19910, CSSP291_19865, CSSP291_19905, CSSP291_19860, CSSP291_07740, CSSP291_12780, CSSP291_01220, CSSP291_04050, CSSP291_02670, CSSP291_03625, CSSP291_09410, CSSP291_19850, CSSP291_20983, CSSP291_20988